Cholesterol metabolism in Salmonella enterica subsp enterica serovar Enteritidis str 648901 1 17
Subsystem of AGORA2 Salmonella enterica subsp enterica serovar Enteritidis str 648901 1 17, a genome-scale metabolic model of Salmonella enterica subsp enterica serovar Enteritidis str 648901 1 17, version 2.01. It holds 5 reactions and 7 genes.

- Dimethylallyl diphosphate + Isopentenyl diphosphate → Geranyl diphosphate + Diphosphate in the cytosol. Dimethylallyltranstransferase (EC 2.5.1.1), encoded by (SEEE1616_RS32120 or WP_000348077.1) and unknown gene and (SEEE1616_RS41890 or WP_001047354.1) and unknown gene.
- Geranyl diphosphate + Isopentenyl diphosphate → Farnesyl diphosphate + Diphosphate in the cytosol. Geranyltranstransferase (EC 2.5.1.10), encoded by ((WP_001047354.1 or SEEE1616_RS41890) and unknown gene and (WP_000348077.1 or SEEE1616_RS32120) and unknown gene) or (WP_000348077.1 or SEEE1616_RS32120).
- Farnesyl diphosphate + Isopentenyl diphosphate → 2-trans,6-trans,10-trans-geranylgeranyl diphosphate(3-) + Diphosphate in the cytosol. Farnesyltranstransferase (EC 2.5.1.29), encoded by SEEE1616_RS41890 or WP_001047354.1.
- Farnesyl diphosphate + Isopentenyl diphosphate → Diphosphate + trans,trans,cis-Geranylgeranyl diphosphate in the cytosol. Farnesyltranstransferase (Trans, Trans, Cis-Geranylgeranyl Diphosphate-Generating) (EC 2.5.1.-), encoded by SEEE1616_RS35250.
- H+ + NADH + O2 + squalene → (S)-2,3-epoxysqualene + H2O + NAD+ in the cytosol. Squalene epoxidase (nad[c]), encoded by WP_000826825.1 or WP_000122629.1.

Genes: SEEE1616_RS32120, WP_000348077.1, SEEE1616_RS41890, WP_001047354.1, SEEE1616_RS35250, WP_000826825.1, WP_000122629.1